# Microbial metabolism in diverse environments - Glaesserella parasuis KL0318
KEGG pathway hpak01120
Organism: Glaesserella parasuis KL0318 (Prokaryotes > Bacteria > other Gammaproteobacteria > Glaesserella)
Derived from the reference map by orthology, which does not show that the pathway is active here.
Class: Pathway map

Pentose phosphate pathway (Pentose phosphate cycle) (module M00004, complete in this genome):
1) beta-D-Glucose 6-phosphate <=> D-Glucono-1,5-lactone 6-phosphate. beta-D-Glucose 6-phosphate + NADP+ <=> D-Glucono-1,5-lactone 6-phosphate + NADPH + H+ (R02736, EC 1.1.1.363, 1.1.1.49). Catalysed by glucose-6-phosphate 1-dehydrogenase: JT17_10875. Alternatively: beta-D-Glucose 6-phosphate + NAD+ <=> D-Glucono-1,5-lactone 6-phosphate + NADH + H+ (R10907, EC 1.1.1.363). Catalysed by glucose-6-phosphate 1-dehydrogenase: JT17_10875.
2) D-Glucono-1,5-lactone 6-phosphate <=> 6-Phospho-D-gluconate. D-Glucono-1,5-lactone 6-phosphate + H2O <=> 6-Phospho-D-gluconate (R02035, EC 3.1.1.31). Catalysed by 6-phosphogluconolactonase: JT17_10880.
3) 6-Phospho-D-gluconate <=> D-Ribulose 5-phosphate. 6-Phospho-D-gluconate + NADP+ <=> D-Ribulose 5-phosphate + CO2 + NADPH + H+ (R01528, EC 1.1.1.44). Catalysed by 6-phosphogluconate dehydrogenase: JT17_10900. Alternatively: 6-Phospho-D-gluconate + NAD+ <=> D-Ribulose 5-phosphate + CO2 + NADH + H+ (R10221, EC 1.1.1.343). Catalysed by 6-phosphogluconate dehydrogenase: JT17_10900.
4) D-Ribulose 5-phosphate <=> D-Xylulose 5-phosphate (R01529, EC 5.1.3.1). Catalysed by ribulose-phosphate 3-epimerase: JT17_07845.
5) From the product of step 3: D-Ribulose 5-phosphate <=> D-Ribose 5-phosphate. D-Ribose 5-phosphate <=> D-Ribulose 5-phosphate (R01056, EC 5.3.1.6). Catalysed by ribose 5-phosphate isomerase A: JT17_09540.
6) D-Ribose 5-phosphate + D-Xylulose 5-phosphate <=> Sedoheptulose 7-phosphate + D-Glyceraldehyde 3-phosphate. Sedoheptulose 7-phosphate + D-Glyceraldehyde 3-phosphate <=> D-Ribose 5-phosphate + D-Xylulose 5-phosphate (R01641, EC 2.2.1.1). Catalysed by transketolase: JT17_10605.
7) Sedoheptulose 7-phosphate + D-Glyceraldehyde 3-phosphate <=> D-Erythrose 4-phosphate + D-Fructose 6-phosphate (R08575, EC 2.2.1.2). Catalysed by transaldolase: JT17_09500.
8) D-Erythrose 4-phosphate + D-Xylulose 5-phosphate <=> D-Fructose 6-phosphate + D-Glyceraldehyde 3-phosphate. D-Fructose 6-phosphate + D-Glyceraldehyde 3-phosphate <=> D-Erythrose 4-phosphate + D-Xylulose 5-phosphate (R01067, EC 2.2.1.1). Catalysed by transketolase: JT17_10605.
9) D-Fructose 6-phosphate <=> alpha-D-Glucose 6-phosphate. alpha-D-Glucose 6-phosphate <=> D-Fructose 6-phosphate (R13199, EC 5.3.1.9). Catalysed by glucose-6-phosphate isomerase: JT17_08975.
10) alpha-D-Glucose 6-phosphate <=> beta-D-Glucose 6-phosphate (R02739, EC 5.1.3.15, 5.3.1.9). Catalysed by glucose-6-phosphate 1-epimerase: JT17_11040; glucose-6-phosphate isomerase: JT17_08975.

Ascorbate degradation, ascorbate => D-xylulose-5P (module M00550, complete in this genome):
1) Ascorbate <=> L-Ascorbate 6-phosphate. Protein N(pi)-phospho-L-histidine + Ascorbate <=> Protein histidine + L-Ascorbate 6-phosphate (R07671, EC 2.7.1.194). Catalysed by ascorbate PTS system EIIA or EIIAB component: JT17_07945; ascorbate PTS system EIIB component: JT17_07940.
2) L-Ascorbate 6-phosphate <=> 3-Dehydro-L-gulonate 6-phosphate. L-Ascorbate 6-phosphate + H2O <=> 3-Dehydro-L-gulonate 6-phosphate (R07677, EC 3.1.1.-). Catalysed by L-ascorbate 6-phosphate lactonase: JT17_07935.
3) 3-Dehydro-L-gulonate 6-phosphate <=> L-Xylulose 5-phosphate. 3-Dehydro-L-gulonate 6-phosphate + H+ <=> L-Xylulose 5-phosphate + CO2 (R07125, EC 4.1.1.85). Catalysed by 3-dehydro-L-gulonate-6-phosphate decarboxylase: ulaD (JT17_07950).
4) L-Xylulose 5-phosphate <=> L-Ribulose 5-phosphate. L-Ribulose 5-phosphate <=> L-Xylulose 5-phosphate (R03244, EC 5.1.3.22). Catalysed by L-ribulose-5-phosphate 3-epimerase: JT17_07925.
5) L-Ribulose 5-phosphate <=> D-Xylulose 5-phosphate (R05850, EC 5.1.3.4). Catalysed by L-ribulose-5-phosphate 4-epimerase: araD (JT17_07920).

Phosphate acetyltransferase-acetate kinase pathway, acetyl-CoA => acetate (module M00579, complete in this genome):
1) Acetyl-CoA <=> Acetyl phosphate. Acetyl-CoA + Orthophosphate <=> CoA + Acetyl phosphate (R00230, EC 2.3.1.8). Catalysed by phosphate acetyltransferase: JT17_01620.
2) Acetyl phosphate <=> Acetate. ATP + Acetate <=> ADP + Acetyl phosphate (R00315, EC 2.7.2.1). Catalysed by acetate kinase: JT17_01625.

CAM (Crassulacean acid metabolism), dark (module M00168, complete in this genome):
1) Phosphoenolpyruvate + CO2 <=> Oxaloacetate. Orthophosphate + Oxaloacetate <=> H2O + Phosphoenolpyruvate + CO2 (R00345, EC 4.1.1.31). Catalysed by phosphoenolpyruvate carboxylase: JT17_01810.
2) Oxaloacetate <=> (S)-Malate. (S)-Malate + NAD+ <=> Oxaloacetate + NADH + H+ (R00342, EC 1.1.1.37). Catalysed by malate dehydrogenase: JT17_10635.

Reductive pentose phosphate cycle (Calvin cycle) (module M00165, partly present):
1) CO2 + D-Ribulose 1,5-bisphosphate <=> 3-Phospho-D-glycerate. Reaction R00024. No gene is listed for this step.
2) 3-Phospho-D-glycerate <=> 3-Phospho-D-glyceroyl phosphate. ATP + 3-Phospho-D-glycerate <=> ADP + 3-Phospho-D-glyceroyl phosphate (R01512, EC 2.7.2.3). Catalysed by phosphoglycerate kinase: JT17_04530.
3) 3-Phospho-D-glyceroyl phosphate <=> D-Glyceraldehyde 3-phosphate. D-Glyceraldehyde 3-phosphate + Orthophosphate + NAD+ <=> 3-Phospho-D-glyceroyl phosphate + NADH + H+ (R01061, EC 1.2.1.12). Catalysed by glyceraldehyde 3-phosphate dehydrogenase (phosphorylating): JT17_03630.
4) D-Glyceraldehyde 3-phosphate <=> Glycerone phosphate (R01015, EC 5.3.1.1). Catalysed by triosephosphate isomerase (TIM): JT17_08115.
5) D-Glyceraldehyde 3-phosphate + Glycerone phosphate <=> D-Fructose 1,6-bisphosphate. D-Fructose 1,6-bisphosphate <=> Glycerone phosphate + D-Glyceraldehyde 3-phosphate (R01068, EC 4.1.2.13). Catalysed by fructose-bisphosphate aldolase, class II: JT17_04520.
6) D-Fructose 1,6-bisphosphate <=> D-Fructose 6-phosphate. D-Fructose 1,6-bisphosphate + H2O <=> D-Fructose 6-phosphate + Orthophosphate (R00762, EC 3.1.3.11). Catalysed by fructose-1,6-bisphosphatase II: JT17_02250; fructose-1,6-bisphosphatase I: JT17_09095.
7) D-Fructose 6-phosphate + D-Glyceraldehyde 3-phosphate <=> D-Erythrose 4-phosphate + D-Xylulose 5-phosphate. Reaction R01067 (JT17_10605), as in step 8 of module M00004.
8) D-Erythrose 4-phosphate + Glycerone phosphate <=> Sedoheptulose 1,7-bisphosphate. Sedoheptulose 1,7-bisphosphate <=> Glycerone phosphate + D-Erythrose 4-phosphate (R01829, EC 4.1.2.13). Catalysed by fructose-bisphosphate aldolase, class II: JT17_04520.
9) From the product of step 7: D-Erythrose 4-phosphate + D-Fructose 6-phosphate <=> Sedoheptulose 7-phosphate + D-Glyceraldehyde 3-phosphate. Reaction R08575 (JT17_09500), as in step 7 of module M00004.
10) From the product of step 8: Sedoheptulose 1,7-bisphosphate <=> Sedoheptulose 7-phosphate. Reaction R01845. No gene is listed for this step.
11) Sedoheptulose 7-phosphate + D-Glyceraldehyde 3-phosphate <=> D-Ribose 5-phosphate + D-Xylulose 5-phosphate. Reaction R01641 (JT17_10605), as in step 6 of module M00004.
12) D-Ribose 5-phosphate <=> D-Ribulose 5-phosphate. Reaction R01056 (JT17_09540), as in step 5 of module M00004.
13) From the product of step 11: D-Xylulose 5-phosphate <=> D-Ribulose 5-phosphate. Reaction R01529 (JT17_07845), as in step 4 of module M00004.
14) D-Ribulose 5-phosphate <=> D-Ribulose 1,5-bisphosphate. Reaction R01523. No gene is listed for this step.

Reductive citrate cycle (Arnon-Buchanan cycle) (module M00173, partly present):
1) Acetyl-CoA <=> Pyruvate. Reaction R01196 or R10866. No gene is listed for this step.
2) Pyruvate <=> Phosphoenolpyruvate. Reaction R00199 or R00206. No gene is listed for this step.
3) Phosphoenolpyruvate <=> Oxaloacetate. Reaction R00345 (JT17_01810), as in step 1 of module M00168.
4) Oxaloacetate <=> (S)-Malate. Reaction R00342 (JT17_10635), as in step 2 of module M00168.
5) (S)-Malate <=> Fumarate. (S)-Malate <=> Fumarate + H2O (R01082, EC 4.2.1.2). Catalysed by fumarate hydratase, class II: fumC (JT17_06880).
6) Fumarate <=> Succinate. Quinone + Succinate <=> Hydroquinone + Fumarate (R02164, EC 1.3.5.1). Catalysed by succinate dehydrogenase flavoprotein subunit: JT17_03605; succinate dehydrogenase iron-sulfur subunit: JT17_03600; succinate dehydrogenase subunit C: JT17_03595; succinate dehydrogenase subunit D: JT17_03590.
7) Succinate <=> Succinyl-CoA. ATP + Succinate + CoA <=> ADP + Orthophosphate + Succinyl-CoA (R00405, EC 6.2.1.5). Catalysed by succinyl-CoA synthetase alpha subunit: JT17_00150; succinyl-CoA synthetase beta subunit: sucC (JT17_00155).
8) Succinyl-CoA <=> 2-Oxoglutarate. Reaction R01197. No gene is listed for this step.
9) 2-Oxoglutarate <=> Isocitrate. Isocitrate + NADP+ <=> 2-Oxoglutarate + CO2 + NADPH + H+ (R00267, EC 1.1.1.42). Catalysed by isocitrate dehydrogenase: JT17_03755.
10) Isocitrate <=> cis-Aconitate. Isocitrate <=> cis-Aconitate + H2O (R01900, EC 4.2.1.3). Catalysed by aconitate hydratase 2 / 2-methylisocitrate dehydratase: JT17_03750.
11) cis-Aconitate <=> Citrate. Citrate <=> cis-Aconitate + H2O (R01325, EC 4.2.1.3). Catalysed by aconitate hydratase 2 / 2-methylisocitrate dehydratase: JT17_03750.
12) Citrate <=> (3S)-Citryl-CoA. Reaction R01322. No gene is listed for this step.
13) (3S)-Citryl-CoA <=> Oxaloacetate + Acetyl-CoA. Reaction R00354. No gene is listed for this step.

Formaldehyde assimilation, serine pathway (module M00346, partly present):
1) Glycine <=> L-Serine. 5,10-Methylenetetrahydrofolate + Glycine + H2O <=> Tetrahydrofolate + L-Serine (R00945, EC 2.1.2.1). Catalysed by glycine hydroxymethyltransferase: glyA (JT17_01690).
2) L-Serine <=> Hydroxypyruvate. Reaction R00588. No gene is listed for this step.
3) Hydroxypyruvate <=> D-Glycerate. D-Glycerate + NAD+ <=> Hydroxypyruvate + NADH + H+ (R01388, EC 1.1.1.29). Catalysed by glycerate dehydrogenase: JT17_11240.
4) D-Glycerate <=> 2-Phospho-D-glycerate. Reaction R08572. No gene is listed for this step.
5) 2-Phospho-D-glycerate <=> Phosphoenolpyruvate. 2-Phospho-D-glycerate <=> Phosphoenolpyruvate + H2O (R00658, EC 4.2.1.11). Catalysed by enolase 1/2/3: eno (JT17_03965).
6) Phosphoenolpyruvate <=> Oxaloacetate. Reaction R00345 (JT17_01810), as in step 1 of module M00168.
7) Oxaloacetate <=> (S)-Malate. Reaction R00342 (JT17_10635), as in step 2 of module M00168.
8) (S)-Malate <=> L-Malyl-CoA. Reaction R01256. No gene is listed for this step.
9) L-Malyl-CoA <=> Glyoxylate. Reaction R00473. No gene is listed for this step.
10) Glyoxylate <=> Glycine. Reaction R00588. No gene is listed for this step.

Dissimilatory nitrate reduction, nitrate => ammonia (module M00530, partly present):
1) Nitrate => Nitrite. Nitrite + Acceptor + H2O <=> Nitrate + Reduced acceptor (R00798, EC 1.7.99.-). Catalysed by nitrate reductase (cytochrome): JT17_07870; nitrate reductase (cytochrome), electron transfer subunit: JT17_07885. Alternatively: 2 Ferrocytochrome + Nitrate <=> 2 Ferricytochrome + Nitrite + H2O (R03071, EC 1.9.6.1). Catalysed by nitrate reductase (cytochrome): JT17_07870.
2) Nitrite <=> Ammonia. Ammonia + 2 H2O + 6 Ferricytochrome c <=> Nitrite + 6 Ferrocytochrome c + 6 H+ (R05712, EC 1.7.2.2). Catalysed by nitrite reductase (cytochrome c-552): nrfA (JT17_09755).

Further reactions:
  Acetyl-CoA <=> Malonyl-CoA. ATP + Acetyl-CoA + HCO3- <=> ADP + Orthophosphate + Malonyl-CoA (R00742, EC 6.4.1.2). Catalysed by acetyl-CoA carboxylase, biotin carboxylase subunit: JT17_08735; acetyl-CoA carboxylase carboxyl transferase subunit alpha: JT17_04755; acetyl-CoA carboxylase carboxyl transferase subunit beta: JT17_01590; acetyl-CoA carboxylase biotin carboxyl carrier protein: JT17_08730.
  3-Hydroxypropionyl-CoA <=> Propenoyl-CoA. 3-Hydroxypropionyl-CoA <=> Propenoyl-CoA + H2O (R03045, EC 4.2.1.17). Catalysed by 3-hydroxyacyl-CoA dehydrogenase / enoyl-CoA hydratase / 3-hydroxybutyryl-CoA epimerase: JT17_00060.
  Crotonoyl-CoA <=> (S)-3-Hydroxybutanoyl-CoA. (S)-3-Hydroxybutanoyl-CoA <=> Crotonoyl-CoA + H2O (R03026, EC 4.2.1.17). Catalysed by 3-hydroxyacyl-CoA dehydrogenase / enoyl-CoA hydratase / 3-hydroxybutyryl-CoA epimerase: JT17_00060.
  (S)-3-Hydroxybutanoyl-CoA <=> Acetoacetyl-CoA. (S)-3-Hydroxybutanoyl-CoA + NAD+ <=> Acetoacetyl-CoA + NADH + H+ (R01975, EC 1.1.1.35). Catalysed by 3-hydroxyacyl-CoA dehydrogenase / enoyl-CoA hydratase / 3-hydroxybutyryl-CoA epimerase: JT17_00060.
  Acetoacetyl-CoA <=> Acetyl-CoA. 2 Acetyl-CoA <=> CoA + Acetoacetyl-CoA (R00238, EC 2.3.1.16). Catalysed by acetyl-CoA acyltransferase: JT17_00055.
  Oxaloacetate + Acetyl-CoA <=> Citrate. Citrate + CoA <=> Acetyl-CoA + H2O + Oxaloacetate (R00351, EC 2.3.3.1). Catalysed by citrate synthase: gltA (JT17_03745).
  Isocitrate <=> Oxalosuccinate. Isocitrate + NADP+ <=> Oxalosuccinate + NADPH + H+ (R01899, EC 1.1.1.42). Catalysed by isocitrate dehydrogenase: JT17_03755.
  Oxalosuccinate <=> 2-Oxoglutarate. Oxalosuccinate <=> 2-Oxoglutarate + CO2 (R00268, EC 1.1.1.42). Catalysed by isocitrate dehydrogenase: JT17_03755.
  2-Oxoglutarate <=> L-Glutamate. L-Glutamate + NADP+ + H2O <=> 2-Oxoglutarate + Ammonia + NADPH + H+ (R00248, EC 1.4.1.13). Catalysed by glutamate synthase (NADPH) large chain: gltB (JT17_04665); glutamate synthase (NADPH) small chain: JT17_04670.
  (R)-2-Hydroxyglutarate <=> 2-Oxoglutarate (R13036, EC 1.1.-.-). Catalysed by (R)-2-hydroxyglutarate dehydrogenase: JT17_03645.
  5-Carboxy-2-pentenoyl-CoA <=> (3S)-3-Hydroxyadipyl-CoA. 5-Carboxy-2-pentenoyl-CoA + H2O <=> (3S)-3-Hydroxyadipyl-CoA (R06942, EC 4.2.1.17). Catalysed by 3-hydroxyacyl-CoA dehydrogenase / enoyl-CoA hydratase / 3-hydroxybutyryl-CoA epimerase: JT17_00060.
  (3S)-3-Hydroxyadipyl-CoA <=> 3-Oxoadipyl-CoA. (3S)-3-Hydroxyadipyl-CoA + NAD+ <=> 3-Oxoadipyl-CoA + NADH + H+ (R06941, EC 1.1.1.35). Catalysed by 3-hydroxyacyl-CoA dehydrogenase / enoyl-CoA hydratase / 3-hydroxybutyryl-CoA epimerase: JT17_00060.
  3-Oxoadipyl-CoA <=> Succinyl-CoA. Succinyl-CoA + Acetyl-CoA <=> CoA + 3-Oxoadipyl-CoA (R00829, EC 2.3.1.16). Catalysed by acetyl-CoA acyltransferase: JT17_00055.
  10-Formyltetrahydrofolate <=> 5,10-Methenyltetrahydrofolate. 5,10-Methenyltetrahydrofolate + H2O <=> 10-Formyltetrahydrofolate + H+ (R01655, EC 3.5.4.9). Catalysed by methylenetetrahydrofolate dehydrogenase (NADP+) / methenyltetrahydrofolate cyclohydrolase: JT17_10060.
  5,10-Methenyltetrahydrofolate <=> 5,10-Methylenetetrahydrofolate. 5,10-Methylenetetrahydrofolate + NADP+ <=> 5,10-Methenyltetrahydrofolate + NADPH (R01220, EC 1.5.1.5). Catalysed by methylenetetrahydrofolate dehydrogenase (NADP+) / methenyltetrahydrofolate cyclohydrolase: JT17_10060.
  5,10-Methylenetetrahydrofolate <=> 5-Methyltetrahydrofolate. 5-Methyltetrahydrofolate + NAD+ <=> 5,10-Methylenetetrahydrofolate + NADH + H+ (R07168, EC 1.5.1.54). Catalysed by methylenetetrahydrofolate reductase (NADH): metF (JT17_03760).
  (2R)-3-Sulfolactate <=> 3-Sulfopyruvate. (2R)-3-Sulfolactate + NAD+ <=> 3-Sulfopyruvate + NADH + H+ (R07136, EC 1.1.1.37). Catalysed by malate dehydrogenase: JT17_10635.
  L-Aspartate <=> 4-Phospho-L-aspartate. ATP + L-Aspartate <=> ADP + 4-Phospho-L-aspartate (R00480, EC 2.7.2.4). Catalysed by bifunctional aspartokinase / homoserine dehydrogenase 1: thrA (JT17_08805).
  4-Phospho-L-aspartate <=> L-Aspartate 4-semialdehyde. L-Aspartate 4-semialdehyde + Orthophosphate + NADP+ <=> 4-Phospho-L-aspartate + NADPH + H+ (R02291, EC 1.2.1.11). Catalysed by aspartate-semialdehyde dehydrogenase: JT17_10540.
  L-Aspartate 4-semialdehyde <=> L-2,4-Diaminobutanoate. L-Glutamate + L-Aspartate 4-semialdehyde <=> 2-Oxoglutarate + L-2,4-Diaminobutanoate (R06977, EC 2.6.1.76). Catalysed by diaminobutyrate-2-oxoglutarate transaminase: JT17_08695.
  3-Oxopropanoate <=> Acetyl-CoA. 3-Oxopropanoate + CoA + NAD+ <=> Acetyl-CoA + CO2 + NADH + H+ (R00705, EC 1.2.1.18, 1.2.1.27). Catalysed by malonate-semialdehyde dehydrogenase (acetylating) / methylmalonate-semialdehyde dehydrogenase: JT17_07275.
  3-Oxopropanoate <=> Acetyl-CoA. 3-Oxopropanoate + CoA + NADP+ <=> Acetyl-CoA + CO2 + NADPH + H+ (R00706, EC 1.2.1.18). Catalysed by malonate-semialdehyde dehydrogenase (acetylating) / methylmalonate-semialdehyde dehydrogenase: JT17_07275.
  D-Fructose 6-phosphate <=> D-Fructose 1,6-bisphosphate. ATP + D-Fructose 6-phosphate <=> ADP + D-Fructose 1,6-bisphosphate (R00756, EC 2.7.1.11). Catalysed by 6-phosphofructokinase 1: JT17_04215.
  Oxaloacetate <=> Phosphoenolpyruvate. ATP + Oxaloacetate <=> ADP + Phosphoenolpyruvate + CO2 (R00341, EC 4.1.1.49). Catalysed by phosphoenolpyruvate carboxykinase (ATP): JT17_11405.
  (S)-Malate <=> Pyruvate + CO2. (S)-Malate + NADP+ <=> Pyruvate + CO2 + NADPH + H+ (R00216, EC 1.1.1.40). Catalysed by malate dehydrogenase (oxaloacetate-decarboxylating)(NADP+): JT17_04275.
  (Z)-But-2-ene-1,2,3-tricarboxylate <=> (2S,3R)-3-Hydroxybutane-1,2,3-tricarboxylate. (2S,3R)-3-Hydroxybutane-1,2,3-tricarboxylate <=> (Z)-But-2-ene-1,2,3-tricarboxylate + H2O (R04425, EC 4.2.1.99). Catalysed by aconitate hydratase 2 / 2-methylisocitrate dehydratase: JT17_03750.
  Glycolate <=> Glyoxylate. Glycolate + NAD+ <=> Glyoxylate + NADH + H+ (R00717, EC 1.1.1.29). Catalysed by glycerate dehydrogenase: JT17_11240.
  Pyruvate <=> Phosphoenolpyruvate. ATP + Pyruvate <=> ADP + Phosphoenolpyruvate (R00200, EC 2.7.1.40). Catalysed by pyruvate kinase: JT17_04245.
  Pyruvate <=> Acetyl-CoA. Pyruvate + CoA + NAD+ <=> Acetyl-CoA + CO2 + NADH + H+ (R00209, EC 1.2.1.104). Catalysed by pyruvate dehydrogenase E1 component: aceE (JT17_01155); dihydrolipoyl dehydrogenase: JT17_01165; pyruvate dehydrogenase E2 component (dihydrolipoyllysine-residue acetyltransferase): aceF (JT17_01160).
  Pyruvate <=> Acetyl-CoA. Acetyl-CoA + Formate <=> CoA + Pyruvate (R00212, EC 2.3.1.54). Catalysed by formate C-acetyltransferase: JT17_02820.
  L-Glutamate <=> L-Glutamine. 2 L-Glutamate + NADP+ <=> L-Glutamine + 2-Oxoglutarate + NADPH + H+ (R00114, EC 1.4.1.13). Catalysed by glutamate synthase (NADPH) large chain: gltB; glutamate synthase (NADPH) small chain: JT17_04670.
  2-Oxoglutarate <=> Succinyl-CoA. 2-Oxoglutarate + CoA + NAD+ <=> Succinyl-CoA + CO2 + NADH + H+ (R08549, EC 1.2.1.105). Catalysed by 2-oxoglutarate dehydrogenase E1 component: JT17_00165; dihydrolipoyl dehydrogenase: JT17_01165; 2-oxoglutarate dehydrogenase E2 component (dihydrolipoamide succinyltransferase): JT17_00160.
  L-Glutamate <=> L-Glutamyl-tRNA(Glu). tRNA(Glu) + L-Glutamate + ATP <=> L-Glutamyl-tRNA(Glu) + Diphosphate + AMP (R05578, EC 6.1.1.17). Catalysed by glutamyl-tRNA synthetase: JT17_04430.
  L-Glutamyl-tRNA(Glu) <=> (S)-4-Amino-5-oxopentanoate. L-Glutamyl-tRNA(Glu) + NADPH + H+ <=> (S)-4-Amino-5-oxopentanoate + tRNA(Glu) + NADP+ (R04109, EC 1.2.1.70). Catalysed by glutamyl-tRNA reductase: hemA (JT17_11355).
  (S)-4-Amino-5-oxopentanoate <=> 5-Aminolevulinate. 5-Aminolevulinate <=> (S)-4-Amino-5-oxopentanoate (R02272, EC 5.4.3.8). Catalysed by glutamate-1-semialdehyde 2,1-aminomutase: JT17_08015.
  5-Aminolevulinate <=> Porphobilinogen. 2 5-Aminolevulinate <=> Porphobilinogen + 2 H2O (R00036, EC 4.2.1.24). Catalysed by porphobilinogen synthase: JT17_08955.
  Porphobilinogen <=> Hydroxymethylbilane. 4 Porphobilinogen + H2O <=> Hydroxymethylbilane + 4 Ammonia (R00084, EC 2.5.1.61). Catalysed by hydroxymethylbilane synthase: JT17_10750.
  Hydroxymethylbilane <=> Uroporphyrinogen III. Hydroxymethylbilane <=> Uroporphyrinogen III + H2O (R03165, EC 4.2.1.75). Catalysed by uroporphyrinogen-III synthase: JT17_10745.
  Uroporphyrinogen III <=> Precorrin 2. 2 S-Adenosyl-L-methionine + Uroporphyrinogen III <=> 2 S-Adenosyl-L-homocysteine + Precorrin 2 (R03194, EC 2.1.1.107). Catalysed by uroporphyrin-III C-methyltransferase: JT17_10740.
  3-Phospho-D-glycerate <=> 3-Phosphonooxypyruvate. 3-Phospho-D-glycerate + NAD+ <=> 3-Phosphonooxypyruvate + NADH + H+ (R01513, EC 1.1.1.95). Catalysed by D-3-phosphoglycerate dehydrogenase / 2-oxoglutarate reductase: JT17_09535.
  D-Ribose 5-phosphate <=> 5-Phospho-alpha-D-ribose 1-diphosphate. ATP + D-Ribose 5-phosphate <=> AMP + 5-Phospho-alpha-D-ribose 1-diphosphate (R01049, EC 2.7.6.1). Catalysed by ribose-phosphate pyrophosphokinase: JT17_04990.
  L-Serine <=> O-Acetyl-L-serine. L-Serine + Acetyl-CoA <=> O-Acetyl-L-serine + CoA (R00586, EC 2.3.1.30). Catalysed by serine O-acetyltransferase: JT17_07100.
  Hydrogen sulfide + O-Acetyl-L-serine <=> Acetate + L-Cysteine. O-Acetyl-L-serine + Hydrogen sulfide <=> L-Cysteine + Acetate (R00897, EC 2.5.1.47). Catalysed by cysteine synthase: JT17_05315.
  L-Serine <=> 5,10-Methylenetetrahydromethanopterin. L-Serine + 5,6,7,8-Tetrahydromethanopterin <=> 5,10-Methylenetetrahydromethanopterin + Glycine + H2O (R09099, EC 2.1.2.1). Catalysed by glycine hydroxymethyltransferase: glyA.
  2-Phospho-D-glycerate <=> 3-Phospho-D-glycerate (R01518, EC 5.4.2.11). Catalysed by 2,3-bisphosphoglycerate-dependent phosphoglycerate mutase: gpmA (JT17_10585).
  alpha-D-Glucose 6-phosphate <=> beta-D-Fructose 6-phosphate (R02740, EC 5.3.1.9). Catalysed by glucose-6-phosphate isomerase: JT17_08975.
  4-Hydroxybenzoate <=> Phenol. 4-Hydroxybenzoate <=> Phenol + CO2 (R01238, EC 4.1.1.61). Catalysed by flavin prenyltransferase: JT17_02020.
  Formate <=> CO2. Formate + NAD+ <=> H+ + CO2 + NADH (R00519, EC 1.17.1.9). Catalysed by formate dehydrogenase major subunit: JT17_02185, JT17_02190; formate dehydrogenase iron-sulfur subunit: JT17_02180; formate dehydrogenase subunit gamma: JT17_02175.
  L-Aspartate 4-semialdehyde <=> (2S,4S)-4-Hydroxy-2,3,4,5-tetrahydrodipicolinate. L-Aspartate 4-semialdehyde + Pyruvate <=> (2S,4S)-4-Hydroxy-2,3,4,5-tetrahydrodipicolinate + H2O (R10147, EC 4.3.3.7). Catalysed by 4-hydroxy-tetrahydrodipicolinate synthase: JT17_02225.
  L-2,4-Diaminobutanoate <=> 1,3-Diaminopropane. L-2,4-Diaminobutanoate <=> 1,3-Diaminopropane + CO2 (R07650, EC 4.1.1.86). Catalysed by L-2,4-diaminobutyrate decarboxylase: JT17_08690.
  3-Hydroxypimeloyl-CoA <=> 3-Oxopimeloyl-CoA. 3-Hydroxypimeloyl-CoA + NAD+ <=> 3-Oxopimeloyl-CoA + NADH + H+ (R05305, EC 1.1.1.35). Catalysed by 3-hydroxyacyl-CoA dehydrogenase / enoyl-CoA hydratase / 3-hydroxybutyryl-CoA epimerase: JT17_00060.
  3-Oxopimeloyl-CoA <=> Glutaryl-CoA. 3-Oxopimeloyl-CoA + CoA <=> Glutaryl-CoA + Acetyl-CoA (R05586, EC 2.3.1.16). Catalysed by acetyl-CoA acyltransferase: JT17_00055.
  Ammonia <=> L-Glutamine. ATP + L-Glutamate + Ammonia <=> ADP + Orthophosphate + L-Glutamine (R00253, EC 6.3.1.2). Catalysed by glutamine synthetase: glnA (JT17_06720).
  3'-Phosphoadenylyl sulfate <=> Adenylyl sulfate. 3'-Phosphoadenylyl sulfate + H2O <=> Adenylyl sulfate + Orthophosphate (R00508, EC 3.1.3.7). Catalysed by 3'(2'), 5'-bisphosphate nucleotidase: JT17_10870.
  O-Succinyl-L-homoserine + Hydrogen sulfide <=> L-Homocysteine + Succinate (R01288, EC 2.5.1.48). Catalysed by cystathionine gamma-synthase: JT17_03770.
  Thiosulfate <=> Sulfite. Thiosulfate + Cyanide ion <=> Sulfite + Thiocyanate (R01931, EC 2.8.1.1). Catalysed by thiosulfate sulfurtransferase: JT17_05225.
  D-Glucose 1-phosphate <=> UDP-glucose. UTP + D-Glucose 1-phosphate <=> Diphosphate + UDP-glucose (R00289, EC 2.7.7.9). Catalysed by UTP--glucose-1-phosphate uridylyltransferase: JT17_01315.
  O-Phospho-L-serine <=> L-Serine. O-Phospho-L-serine + H2O <=> L-Serine + Orthophosphate (R00582, EC 3.1.3.3). Catalysed by phosphoserine phosphatase: JT17_09780.
  (R)-Lactate <=> Pyruvate. (R)-Lactate + NAD+ <=> Pyruvate + NADH + H+ (R00704, EC 1.1.1.28). Catalysed by D-lactate dehydrogenase (quinone): JT17_07565; D-lactate dehydrogenase: JT17_04600.
  D-Fructose 1-phosphate <=> Glycerone phosphate. D-Fructose 1-phosphate <=> Glycerone phosphate + D-Glyceraldehyde (R02568, EC 4.1.2.13). Catalysed by fructose-bisphosphate aldolase, class II: JT17_04520.
  alpha-D-Glucose <=> beta-D-Glucose (R01602, EC 5.1.3.3). Catalysed by aldose 1-epimerase: JT17_06455.
  myo-Inositol <=> 2,4,6/3,5-Pentahydroxycyclohexanone. myo-Inositol + NAD+ <=> 2,4,6/3,5-Pentahydroxycyclohexanone + NADH + H+ (R01183, EC 1.1.1.18). Catalysed by myo-inositol 2-dehydrogenase / D-chiro-inositol 1-dehydrogenase: JT17_07240.
  2,4,6/3,5-Pentahydroxycyclohexanone <=> 3D-3,5/4-Trihydroxycyclohexane-1,2-dione. 2,4,6/3,5-Pentahydroxycyclohexanone <=> 3D-3,5/4-Trihydroxycyclohexane-1,2-dione + H2O (R02782, EC 4.2.1.44). Catalysed by inosose dehydratase: JT17_07235.
  3D-3,5/4-Trihydroxycyclohexane-1,2-dione <=> 5-Deoxy-D-glucuronate. 3D-3,5/4-Trihydroxycyclohexane-1,2-dione + H2O <=> 5-Deoxy-D-glucuronate (R08603, EC 3.7.1.22). Catalysed by 3D-(3,5/4)-trihydroxycyclohexane-1,2-dione acylhydrolase (decyclizing): JT17_07230.
  2-Deoxy-5-keto-D-gluconic acid <=> 2-Deoxy-5-keto-D-gluconic acid 6-phosphate. 2-Deoxy-5-keto-D-gluconic acid + ATP <=> 2-Deoxy-5-keto-D-gluconic acid 6-phosphate + ADP (R05661, EC 2.7.1.92). Catalysed by 5-dehydro-2-deoxygluconokinase: JT17_07225.
  L-Homoserine <=> O-Phospho-L-homoserine. ATP + L-Homoserine <=> ADP + O-Phospho-L-homoserine (R01771, EC 2.7.1.39). Catalysed by homoserine kinase: JT17_08800.
  O-Phospho-L-homoserine <=> L-Threonine. O-Phospho-L-homoserine + H2O <=> L-Threonine + Orthophosphate (R01466, EC 4.2.3.1). Catalysed by threonine synthase: JT17_04785.
  L-Homoserine <=> L-Aspartate 4-semialdehyde. L-Homoserine + NAD+ <=> L-Aspartate 4-semialdehyde + NADH + H+ (R01773, EC 1.1.1.3). Catalysed by bifunctional aspartokinase / homoserine dehydrogenase 1: thrA.
  L-Homoserine <=> L-Aspartate 4-semialdehyde. L-Homoserine + NADP+ <=> L-Aspartate 4-semialdehyde + NADPH + H+ (R01775, EC 1.1.1.3). Catalysed by bifunctional aspartokinase / homoserine dehydrogenase 1: thrA.
  L-Homoserine <=> O-Succinyl-L-homoserine. Succinyl-CoA + L-Homoserine <=> CoA + O-Succinyl-L-homoserine (R01777, EC 2.3.1.46). Catalysed by homoserine O-acetyltransferase/O-succinyltransferase: JT17_02935.
  N-Succinyl-LL-2,6-diaminoheptanedioate <=> LL-2,6-Diaminoheptanedioate. N-Succinyl-LL-2,6-diaminoheptanedioate + H2O <=> Succinate + LL-2,6-Diaminoheptanedioate (R02734, EC 3.5.1.18). Catalysed by succinyl-diaminopimelate desuccinylase: JT17_06105.
  LL-2,6-Diaminoheptanedioate <=> meso-2,6-Diaminoheptanedioate (R02735, EC 5.1.1.7). Catalysed by diaminopimelate epimerase: dapF (JT17_04825).
  meso-2,6-Diaminoheptanedioate <=> L-Lysine. meso-2,6-Diaminoheptanedioate <=> L-Lysine + CO2 (R00451, EC 4.1.1.20). Catalysed by diaminopimelate decarboxylase: JT17_06900.
  L-Fucose <=> L-Fuculose (R03163, EC 5.3.1.25, 5.3.1.3). Catalysed by L-fucose/D-arabinose isomerase: fucI (JT17_07195).
  L-Fuculose <=> L-Fuculose 1-phosphate. ATP + L-Fuculose <=> ADP + L-Fuculose 1-phosphate (R03241, EC 2.7.1.51). Catalysed by L-fuculokinase: JT17_07200.
  L-Fuculose 1-phosphate <=> (S)-Lactaldehyde + Glycerone phosphate. L-Fuculose 1-phosphate <=> Glycerone phosphate + (S)-Lactaldehyde (R02262, EC 4.1.2.17). Catalysed by L-fuculose-phosphate aldolase: JT17_07215.
  7-Methyl-3-oxo-6-octenoyl-CoA <=> 5-Methylhex-4-enoyl-CoA + Acetyl-CoA. 7-Methyl-3-oxo-6-octenoyl-CoA + CoA <=> 5-Methylhex-4-enoyl-CoA + Acetyl-CoA (R08091, EC 2.3.1.16). Catalysed by acetyl-CoA acyltransferase: JT17_00055.
  (2E)-5-Methylhexa-2,4-dienoyl-CoA <=> 3-Hydroxy-5-methylhex-4-enoyl-CoA. (2E)-5-Methylhexa-2,4-dienoyl-CoA + H2O <=> 3-Hydroxy-5-methylhex-4-enoyl-CoA (R08093, EC 4.2.1.17). Catalysed by 3-hydroxyacyl-CoA dehydrogenase / enoyl-CoA hydratase / 3-hydroxybutyryl-CoA epimerase: JT17_00060.
  3-Hydroxy-5-methylhex-4-enoyl-CoA <=> 5-Methyl-3-oxo-4-hexenoyl-CoA. 3-Hydroxy-5-methylhex-4-enoyl-CoA + NAD+ <=> 5-Methyl-3-oxo-4-hexenoyl-CoA + NADH + H+ (R08094, EC 1.1.1.35). Catalysed by 3-hydroxyacyl-CoA dehydrogenase / enoyl-CoA hydratase / 3-hydroxybutyryl-CoA epimerase: JT17_00060.
  5-Methyl-3-oxo-4-hexenoyl-CoA <=> 3-Methylcrotonyl-CoA. 5-Methyl-3-oxo-4-hexenoyl-CoA + CoA <=> 3-Methylcrotonyl-CoA + Acetyl-CoA (R08095, EC 2.3.1.16). Catalysed by acetyl-CoA acyltransferase: JT17_00055.
  O-Phospho-L-serine <=> 3-Phosphonooxypyruvate. O-Phospho-L-serine + 2-Oxoglutarate <=> 3-Phosphonooxypyruvate + L-Glutamate (R04173, EC 2.6.1.52). Catalysed by phosphoserine aminotransferase: JT17_01865.
  2,3,4,5-Tetrahydrodipicolinate <=> (2S,4S)-4-Hydroxy-2,3,4,5-tetrahydrodipicolinate. 2,3,4,5-Tetrahydrodipicolinate + NAD+ + H2O <=> (2S,4S)-4-Hydroxy-2,3,4,5-tetrahydrodipicolinate + NADH + H+ (R04198, EC 1.17.1.8). Catalysed by 4-hydroxy-tetrahydrodipicolinate reductase: JT17_03765.
  2,3,4,5-Tetrahydrodipicolinate <=> (2S,4S)-4-Hydroxy-2,3,4,5-tetrahydrodipicolinate. 2,3,4,5-Tetrahydrodipicolinate + NADP+ + H2O <=> (2S,4S)-4-Hydroxy-2,3,4,5-tetrahydrodipicolinate + NADPH + H+ (R04199, EC 1.17.1.8). Catalysed by 4-hydroxy-tetrahydrodipicolinate reductase: JT17_03765.
  2,3,4,5-Tetrahydrodipicolinate <=> N-Succinyl-2-L-amino-6-oxoheptanedioate. Succinyl-CoA + 2,3,4,5-Tetrahydrodipicolinate + H2O <=> CoA + N-Succinyl-2-L-amino-6-oxoheptanedioate (R04365, EC 2.3.1.117). Catalysed by 2,3,4,5-tetrahydropyridine-2,6-dicarboxylate N-succinyltransferase: dapD (JT17_08715).
  Benzoylacetyl-CoA <=> Benzoyl-CoA. Benzoylacetyl-CoA + CoA <=> Benzoyl-CoA + Acetyl-CoA (R05506, EC 2.3.1.16). Catalysed by acetyl-CoA acyltransferase: JT17_00055.
  1D-chiro-Inositol <=> 1-Keto-D-chiro-inositol. 1D-chiro-Inositol + NAD+ <=> 1-Keto-D-chiro-inositol + NADH + H+ (R09951, EC 1.1.1.369). Catalysed by myo-inositol 2-dehydrogenase / D-chiro-inositol 1-dehydrogenase: JT17_07240.
  3,24-Dioxocholest-4-en-26-oyl-CoA <=> 3-Oxochol-4-en-24-oyl-CoA. 3,24-Dioxocholest-4-en-26-oyl-CoA + CoA <=> 3-Oxochol-4-en-24-oyl-CoA + Propanoyl-CoA (R13467, EC 2.3.1.16). Catalysed by acetyl-CoA acyltransferase: JT17_00055.
  3,22-Dioxochol-4-en-24-oyl-CoA <=> 3-Oxopregnene-20-carboxyl-CoA. 3,22-Dioxochol-4-en-24-oyl-CoA + CoA <=> 3-Oxopregnene-20-carboxyl-CoA + Acetyl-CoA (R13471, EC 2.3.1.16). Catalysed by acetyl-CoA acyltransferase: JT17_00055.
  3-[(3aS,4S,5R,7aS)-5-Hydroxy-7a-methyl-1-oxooctahydro-1H-inden-4-yl]-3-oxopropanoyl-CoA <=> (3aS,4S,5R,7aS)-5-Hydroxy-7a-methyl-1-oxooctahydro-1H-indene-4-carboxyl-CoA + Acetyl-CoA. 3-[(3aS,4S,5R,7aS)-5-Hydroxy-7a-methyl-1-oxooctahydro-1H-inden-4-yl]-3-oxopropanoyl-CoA + CoA <=> (3aS,4S,5R,7aS)-5-Hydroxy-7a-methyl-1-oxooctahydro-1H-indene-4-carboxyl-CoA + Acetyl-CoA (R13479, EC 2.3.1.16). Catalysed by acetyl-CoA acyltransferase: JT17_00055.
  9-Carboxy-6-methyl-3,7-dioxononanoyl-CoA <=> 7-Carboxy-4-methyl-5-oxoheptanoyl-CoA. 9-Carboxy-6-methyl-3,7-dioxononanoyl-CoA + CoA <=> 7-Carboxy-4-methyl-5-oxoheptanoyl-CoA + Acetyl-CoA (R13483, EC 2.3.1.16). Catalysed by acetyl-CoA acyltransferase: JT17_00055.

Other genes on the map:
  JT17_07210: fucose isomerase [K02431; EC 5.1.3.29]
  JT17_03320: 2Fe-2S ferredoxin [K04755]

Modules complete in this genome:
  Pentose phosphate pathway (Pentose phosphate cycle) (M00004)
  Pentose phosphate pathway, oxidative phase, glucose-6P => ribulose-5P (M00006)
  Pentose phosphate pathway, non-oxidative phase, fructose-6P => ribose-5P (M00007)
  Ascorbate degradation, ascorbate => D-xylulose-5P (M00550)
  Phosphate acetyltransferase-acetate kinase pathway, acetyl-CoA => acetate (M00579)
  CAM (Crassulacean acid metabolism), dark (M00168)
